new_model_v2 (LewisLabUCSD/celegans_reconciliation): Ether lipid metabolism
Organism: an organism or community that the file does not name
19 reactions and 23 genes.

1. 1-Acyl-glycerone-3-phosphate:long-chain-alcohol O-3-phospho-2-oxopropanyltransferase
   1-Acyl-glycerone 3-phosphate + hydroxy alkyl chain <=> H+ + R total + Alkyl-glycerone 3-phosphate  (cytosol)
   Genes: Y50D7A.7

2. 1-acylglycerone phosphate reductase
   H+ + NADPH + Alkyl-glycerone 3-phosphate <=> NADP+ + 1-Alkyl-sn-glycerol 3-phosphate  (cytosol)
   Genes: TBD

3. Acyl-CoA:1-alkyl-sn-glycero-3-phosphate 2-O-acyltransferase
   1-Alkyl-sn-glycerol 3-phosphate + R total 6 Coenzyme A => CoA + 2-Acyl-1-alkyl-sn-glycero-3-phosphate  (cytosol)
   Genes: unknown gene

4. 1-Alkyl-2-acyl-sn-glycero-3-phosphate phosphohydrolase
   H2O + 2-Acyl-1-alkyl-sn-glycero-3-phosphate => Phosphate + 1-alkyl 2-acylglycerol  (cytosol)
   Genes: F13E6.5 or F53C3.13 or T28D9.3

5. CDPethanolamine:1-alkyl-2-acylglycerol ethanolaminephosphotransferase
   CDPethanolamine + 1-alkyl 2-acylglycerol <=> H+ + CMP + 1-alkyl 2-acylglycerol 3-phosphoethanolamine  (cytosol)
   Genes: F22E10.5

6. alkyl acyl glycerophosphoethanolamine desaturase
   H+ + NADPH + O2 + 1-alkyl 2-acylglycerol 3-phosphoethanolamine <=> 2 H2O + NADP+ + 1-alkenyl 2-acylglycerol 3-phosphoethanolamine plasmalogen  (cytosol)
   Genes: unknown gene

7. O-1-Alk-1-enyl-2-acyl-sn-glycero-3-phosphoethanolamine + CMP = 1-Alkenyl-2-acylglycerol + CDP-ethanolamine
   H+ + CMP + 1-alkenyl 2-acylglycerol 3-phosphoethanolamine plasmalogen <=> CDPethanolamine + 1-Alkenyl-2-acylglycerol  (cytosol)
   Genes: F22E10.5 or F54D7.2

8. 1-Alkenyl-2-acylglycerol demand
   1-Alkenyl-2-acylglycerol =>  (cytosol)
   Genes: NA

9. Plasmenylethanolamine 2-acylhydrolase
   H2O + 1-alkenyl 2-acylglycerol 3-phosphoethanolamine plasmalogen => H+ + 1-Alkenylglycerophosphoethanolamine + R total 6  (cytosol)
   Genes: F47A4.5 or W07A8.2

10. Lysoplasmalogen ethanolamine phosphohydrolase
   H2O + 1-Alkenylglycerophosphoethanolamine <=> H+ + Ethanolamine phosphate + 1-(1-Alkenyl)-sn-glycerol  (cytosol)
   Genes: T03G6.3 or C27A7.1 or C27A7.3 or F13H10.5

11. 1-(1-Alkenyl)-sn-glycerol demand
   1-(1-Alkenyl)-sn-glycerol =>  (cytosol)
   Genes: NA

12. O-1-Alk-1-enyl-2-acyl-sn-glycero-3-phosphoethanolamine phosphatidohydrolase
   H2O + 1-alkenyl 2-acylglycerol 3-phosphoethanolamine plasmalogen <=> H+ + Ethanolamine + 2-Acyl-1-(1-alkenyl)-sn-glycero-3-phosphate  (cytosol)
   Genes: C04G6.3 or (F09G2.8 or T05C3.6 or Y51A2D.13)

13. 2-Acyl-1-(1-alkenyl)-sn-glycero-3-phosphate demand
   2-Acyl-1-(1-alkenyl)-sn-glycero-3-phosphate =>  (cytosol)
   Genes: NA

14. alkyl acylglycerol phosphocholine transferase
   CDPcholine + 1-alkyl 2-acylglycerol <=> H+ + CMP + 1-alkyl 2-acylglycerol 3-phosphocholine  (cytosol)
   Genes: Y49A3A.1

15. Plasmanylcholine 2-acylhydrolase
   H2O + 1-alkyl 2-acylglycerol 3-phosphocholine => H+ + R total 6 + 1-Alkyl-2-lyso-sn-glycero-3-phosphocholine  (cytosol)
   Genes: F47A4.5 or W07A8.2

16. Acetyl-CoA:1-alkyl-sn-glycero-3-phosphate 2-O-acetyltransferase
   Acetyl-CoA + 1-Alkyl-sn-glycerol 3-phosphate => CoA + 2-Acetyl-1-alkyl-sn-glycero-3-phosphate  (cytosol)
   Genes: unknown gene

17. 1-Alkyl-2-acetyl-sn-glycero-3-phosphate phosphohydrolase
   H2O + 2-Acetyl-1-alkyl-sn-glycero-3-phosphate => Phosphate + 2-Acetyl-1-alkyl-sn-glycerol  (cytosol)
   Genes: unknown gene

18. CDP-choline:1-alkyl-2-acetylglycerol cholinephosphotransferase
   CDPcholine + 2-Acetyl-1-alkyl-sn-glycerol <=> H+ + CMP + 1-alkyl-2-acetyl-sn-glycero-3-phosphocholine  (cytosol)
   Genes: Y49A3A.1

19. Platelet-activating factor acetylhydrolase
   H2O + 1-alkyl-2-acetyl-sn-glycero-3-phosphocholine => H+ + Acetate + 1-Alkyl-2-lyso-sn-glycero-3-phosphocholine  (cytosol)
   Genes: ((W03G9.6 or C52B9.7) or C27A7.5) or T03F6.5

Genes: Y50D7A.7, TBD, F13E6.5, F53C3.13, T28D9.3, F22E10.5, Y49A3A.1, F54D7.2, F47A4.5, W07A8.2, T03G6.3, C27A7.1, C27A7.3, F13H10.5, W03G9.6, C52B9.7, C27A7.5, T03F6.5, C04G6.3, F09G2.8, T05C3.6, Y51A2D.13, NA